Pathway: O-Antigen repeat unit biosynthesis - Bacillus anthracis A0248
KEGG pathway bai00542
Organism: Bacillus anthracis A0248 (Prokaryotes > Bacteria > Bacilli > Bacillus)
Projected from a reference pathway through KEGG orthologs, so not all of it need apply to this organism.
Class: Metabolism > Glycan biosynthesis and metabolism

## Genes
BAA_5463: glycosyl transferase, group 4 family protein [K02851; EC 2.7.8.33, 2.7.8.35]
